A KEGG organism pathway
Organism: Bradyrhizobium genosp. L (Prokaryotes > Bacteria > Alphaproteobacteria > Bradyrhizobium)
The steps and any description are KEGG's general ones. This genome's genes are matched to them by orthology.

Reaction sequence 1
1) L-Aspartate => 4-Phospho-L-aspartate. ATP + L-Aspartate <=> ADP + 4-Phospho-L-aspartate (R00480, EC 2.7.2.4). Catalysed by aspartate kinase: IC762_03060.
2) 4-Phospho-L-aspartate => L-Aspartate 4-semialdehyde. L-Aspartate 4-semialdehyde + Orthophosphate + NADP+ <=> 4-Phospho-L-aspartate + NADPH + H+ (R02291, EC 1.2.1.11). Catalysed by aspartate-semialdehyde dehydrogenase: IC762_19015, IC762_01670.
3) L-Aspartate 4-semialdehyde => (2S,4S)-4-Hydroxy-2,3,4,5-tetrahydrodipicolinate. L-Aspartate 4-semialdehyde + Pyruvate <=> (2S,4S)-4-Hydroxy-2,3,4,5-tetrahydrodipicolinate + H2O (R10147, EC 4.3.3.7). Catalysed by 4-hydroxy-tetrahydrodipicolinate synthase: dapA (IC762_08465), IC762_17160, IC762_20390, IC762_20735, IC762_21640, IC762_28425, IC762_06895.
4) (2S,4S)-4-Hydroxy-2,3,4,5-tetrahydrodipicolinate => 2,3,4,5-Tetrahydrodipicolinate. 2,3,4,5-Tetrahydrodipicolinate + NAD+ + H2O <=> (2S,4S)-4-Hydroxy-2,3,4,5-tetrahydrodipicolinate + NADH + H+ (R04198, EC 1.17.1.8). Catalysed by 4-hydroxy-tetrahydrodipicolinate reductase: IC762_00735. Alternatively: 2,3,4,5-Tetrahydrodipicolinate + NADP+ + H2O <=> (2S,4S)-4-Hydroxy-2,3,4,5-tetrahydrodipicolinate + NADPH + H+ (R04199, EC 1.17.1.8). Catalysed by 4-hydroxy-tetrahydrodipicolinate reductase: IC762_00735.
5) 2,3,4,5-Tetrahydrodipicolinate => N-Succinyl-2-L-amino-6-oxoheptanedioate. Succinyl-CoA + 2,3,4,5-Tetrahydrodipicolinate + H2O <=> CoA + N-Succinyl-2-L-amino-6-oxoheptanedioate (R04365, EC 2.3.1.117). Catalysed by 2,3,4,5-tetrahydropyridine-2,6-dicarboxylate N-succinyltransferase: dapD (IC762_33720), dapD (IC762_34290).
6) N-Succinyl-2-L-amino-6-oxoheptanedioate <=> N-Succinyl-LL-2,6-diaminoheptanedioate. N-Succinyl-LL-2,6-diaminoheptanedioate + 2-Oxoglutarate <=> N-Succinyl-2-L-amino-6-oxoheptanedioate + L-Glutamate (R04475, EC 2.6.1.17). Catalysed by acetylornithine/N-succinyldiaminopimelate aminotransferase: IC762_18680, IC762_32400; N-succinyldiaminopimelate aminotransferase: IC762_14785.
7) N-Succinyl-LL-2,6-diaminoheptanedioate => LL-2,6-Diaminoheptanedioate. N-Succinyl-LL-2,6-diaminoheptanedioate + H2O <=> Succinate + LL-2,6-Diaminoheptanedioate (R02734, EC 3.5.1.18). Catalysed by succinyl-diaminopimelate desuccinylase: dapE (IC762_34300).
8) LL-2,6-Diaminoheptanedioate <=> meso-2,6-Diaminoheptanedioate (R02735, EC 5.1.1.7). Catalysed by diaminopimelate epimerase: IC762_01800.
9) meso-2,6-Diaminoheptanedioate => L-Lysine. meso-2,6-Diaminoheptanedioate <=> L-Lysine + CO2 (R00451, EC 4.1.1.20). Catalysed by diaminopimelate decarboxylase: lysA (IC762_31640).

Further reactions
2-Oxoadipate <=> L-2-Aminoadipate. L-2-Aminoadipate + 2-Oxoglutarate <=> 2-Oxoadipate + L-Glutamate (R01939, EC 2.6.1.39). Catalysed by 2-aminoadipate transaminase: IC762_09435.
meso-2,6-Diaminoheptanedioate => UDP-N-acetylmuramoyl-L-alanyl-gamma-D-glutamyl-meso-2,6-diaminopimelate. ATP + UDP-N-acetylmuramoyl-L-alanyl-D-glutamate + meso-2,6-Diaminoheptanedioate <=> ADP + Orthophosphate + UDP-N-acetylmuramoyl-L-alanyl-gamma-D-glutamyl-meso-2,6-diaminopimelate (R02788, EC 6.3.2.13). Catalysed by UDP-N-acetylmuramoyl-L-alanyl-D-glutamate--2,6-diaminopimelate ligase: IC762_26780.
UDP-N-acetylmuramoyl-L-alanyl-gamma-D-glutamyl-meso-2,6-diaminopimelate => UDP-N-acetylmuramoyl-L-alanyl-D-glutamyl-6-carboxy-L-lysyl-D-alanyl-D-alanine. ATP + UDP-N-acetylmuramoyl-L-alanyl-gamma-D-glutamyl-meso-2,6-diaminopimelate + D-Alanyl-D-alanine <=> ADP + Orthophosphate + UDP-N-acetylmuramoyl-L-alanyl-D-glutamyl-6-carboxy-L-lysyl-D-alanyl-D-alanine (R04617, EC 6.3.2.10). Catalysed by UDP-N-acetylmuramoyl-tripeptide--D-alanyl-D-alanine ligase: IC762_26775.
L-Homoserine <=> L-Aspartate 4-semialdehyde. L-Homoserine + NAD+ <=> L-Aspartate 4-semialdehyde + NADH + H+ (R01773, EC 1.1.1.3). Catalysed by homoserine dehydrogenase: IC762_17115.
L-Homoserine <=> L-Aspartate 4-semialdehyde. L-Homoserine + NADP+ <=> L-Aspartate 4-semialdehyde + NADPH + H+ (R01775, EC 1.1.1.3). Catalysed by homoserine dehydrogenase: IC762_17115.

The pathway described above: Lysine biosynthesis - Bradyrhizobium genosp. L
KEGG pathway bgk00300
Class: Metabolism > Amino acid metabolism

Modules complete in this genome
Lysine biosynthesis, succinyl-DAP pathway, aspartate => lysine (M00016)
